One subsystem of ecModel_batch (SysBioChalmers/EnzymeConstrained_humanModels), a genome-scale metabolic model of Homo sapiens: 1016 reactions and 121 genes (part 2 of 5).

219. (reversible) (No3)
   2.8935e-08 prot_P09211 [extracellular] + pmet_HMR_1121_REV [endoplasmic reticulum] -> 12-keto-LTB4 [endoplasmic reticulum] + GSH [endoplasmic reticulum]
   Genes: GSTP1

220. (reversible) (No4)
   2.8935e-08 prot_Q99735 [extracellular] + pmet_HMR_1121_REV [endoplasmic reticulum] -> 12-keto-LTB4 [endoplasmic reticulum] + GSH [endoplasmic reticulum]
   Genes: MGST2

221. (reversible) (No5)
   2.8935e-08 prot_O43708 [extracellular] + pmet_HMR_1121_REV [endoplasmic reticulum] -> 12-keto-LTB4 [endoplasmic reticulum] + GSH [endoplasmic reticulum]
   Genes: GSTZ1

222. (reversible) (No6)
   2.8935e-08 prot_P0CG30 [extracellular] + pmet_HMR_1121_REV [endoplasmic reticulum] -> 12-keto-LTB4 [endoplasmic reticulum] + GSH [endoplasmic reticulum]
   Genes: GSTT2B

223. (reversible) (No7)
   2.8935e-08 prot_O14880 [extracellular] + pmet_HMR_1121_REV [endoplasmic reticulum] -> 12-keto-LTB4 [endoplasmic reticulum] + GSH [endoplasmic reticulum]
   Genes: MGST3

224. (reversible) (No8)
   3.7037e-06 prot_O14684 [extracellular] + pmet_HMR_1121_REV [endoplasmic reticulum] -> 12-keto-LTB4 [endoplasmic reticulum] + GSH [endoplasmic reticulum]
   Genes: PTGES

225. (reversible) (No9)
   2.8935e-08 prot_P78417 [extracellular] + pmet_HMR_1121_REV [endoplasmic reticulum] -> 12-keto-LTB4 [endoplasmic reticulum] + GSH [endoplasmic reticulum]
   Genes: GSTO1

226. (reversible) (No10)
   2.8935e-08 prot_Q03013 [extracellular] + pmet_HMR_1121_REV [endoplasmic reticulum] -> 12-keto-LTB4 [endoplasmic reticulum] + GSH [endoplasmic reticulum]
   Genes: GSTM4

227. (reversible) (No11)
   2.8935e-08 prot_O15217 [extracellular] + pmet_HMR_1121_REV [endoplasmic reticulum] -> 12-keto-LTB4 [endoplasmic reticulum] + GSH [endoplasmic reticulum]
   Genes: GSTA4

228. (reversible) (No12)
   2.8935e-08 prot_Q9Y2Q3 [extracellular] + pmet_HMR_1121_REV [endoplasmic reticulum] -> 12-keto-LTB4 [endoplasmic reticulum] + GSH [endoplasmic reticulum]
   Genes: GSTK1

229. (reversible) (No13)
   2.8935e-08 prot_P28161 [extracellular] + pmet_HMR_1121_REV [endoplasmic reticulum] -> 12-keto-LTB4 [endoplasmic reticulum] + GSH [endoplasmic reticulum]
   Genes: GSTM2

230. (No2)
   2.0276e-07 prot_Q9H4Y5 [extracellular] + pmet_HMR_1121 [endoplasmic reticulum] -> 12-oxo-c-LTB3 [endoplasmic reticulum]
   Genes: GSTO2

231. (No3)
   2.0276e-07 prot_P09211 [extracellular] + pmet_HMR_1121 [endoplasmic reticulum] -> 12-oxo-c-LTB3 [endoplasmic reticulum]
   Genes: GSTP1

232. (No4)
   2.0276e-07 prot_Q99735 [extracellular] + pmet_HMR_1121 [endoplasmic reticulum] -> 12-oxo-c-LTB3 [endoplasmic reticulum]
   Genes: MGST2

233. (No5)
   2.0276e-07 prot_O43708 [extracellular] + pmet_HMR_1121 [endoplasmic reticulum] -> 12-oxo-c-LTB3 [endoplasmic reticulum]
   Genes: GSTZ1

234. (No6)
   2.0276e-07 prot_P0CG30 [extracellular] + pmet_HMR_1121 [endoplasmic reticulum] -> 12-oxo-c-LTB3 [endoplasmic reticulum]
   Genes: GSTT2B

235. (No7)
   2.0276e-07 prot_O14880 [extracellular] + pmet_HMR_1121 [endoplasmic reticulum] -> 12-oxo-c-LTB3 [endoplasmic reticulum]
   Genes: MGST3

236. (No8)
   3.7037e-06 prot_O14684 [extracellular] + pmet_HMR_1121 [endoplasmic reticulum] -> 12-oxo-c-LTB3 [endoplasmic reticulum]
   Genes: PTGES

237. (No9)
   2.0276e-07 prot_P78417 [extracellular] + pmet_HMR_1121 [endoplasmic reticulum] -> 12-oxo-c-LTB3 [endoplasmic reticulum]
   Genes: GSTO1

238. (No10)
   2.0276e-07 prot_Q03013 [extracellular] + pmet_HMR_1121 [endoplasmic reticulum] -> 12-oxo-c-LTB3 [endoplasmic reticulum]
   Genes: GSTM4

239. (No11)
   2.0276e-07 prot_O15217 [extracellular] + pmet_HMR_1121 [endoplasmic reticulum] -> 12-oxo-c-LTB3 [endoplasmic reticulum]
   Genes: GSTA4

240. (No12)
   2.0276e-07 prot_Q9Y2Q3 [extracellular] + pmet_HMR_1121 [endoplasmic reticulum] -> 12-oxo-c-LTB3 [endoplasmic reticulum]
   Genes: GSTK1

241. (No13)
   2.0276e-07 prot_P28161 [extracellular] + pmet_HMR_1121 [endoplasmic reticulum] -> 12-oxo-c-LTB3 [endoplasmic reticulum]
   Genes: GSTM2

242. (No2)
   1.1292e-06 prot_P16152 [extracellular] + pmet_HMR_1103 [endoplasmic reticulum] -> 12-keto-LTB4 [endoplasmic reticulum] + H+ [endoplasmic reticulum] + NADH [endoplasmic reticulum]
   Genes: CBR1

243. (No3)
   1.1292e-06 prot_O75828 [extracellular] + pmet_HMR_1103 [endoplasmic reticulum] -> 12-keto-LTB4 [endoplasmic reticulum] + H+ [endoplasmic reticulum] + NADH [endoplasmic reticulum]
   Genes: CBR3

244. (arm)
   leukotriene B4 + NADP+ -> pmet_HMR_1105  (peroxisome)
   Genes: DHRS4 or CBR1 or CBR3

245. (No1)
   1.1431e-06 prot_Q9BTZ2 [extracellular] + pmet_HMR_1105 [peroxisome] -> 12-keto-LTB4 [peroxisome] + H+ [peroxisome] + NADPH [peroxisome]
   Genes: DHRS4

246. (arm)
   12-keto-LTB4 + GSH -> pmet_HMR_1122  (peroxisome)
   Genes: MGST1 or GSTO2 or GSTP1 or MGST2 or GSTT2 or GSTZ1 or GSTT2B or MGST3 or PTGES or GSTO1 or GSTM4 or GSTA4 or GSTK1 or GSTM2

247. (No1)
   2.0276e-07 prot_P10620 [extracellular] + pmet_HMR_1122 [peroxisome] -> 12-oxo-c-LTB3 [peroxisome]
   Genes: MGST1

248. (reversible) (arm)
   12-oxo-c-LTB3 -> pmet_HMR_1122_REV  (peroxisome)
   Genes: MGST1 or GSTO2 or GSTP1 or MGST2 or GSTT2 or GSTZ1 or GSTT2B or MGST3 or PTGES or GSTO1 or GSTM4 or GSTA4 or GSTK1 or GSTM2

249. (reversible) (No1)
   2.8935e-08 prot_P10620 [extracellular] + pmet_HMR_1122_REV [peroxisome] -> 12-keto-LTB4 [peroxisome] + GSH [peroxisome]
   Genes: MGST1

250. (arm)
   12-keto-LTB4 + H+ + NADH -> pmet_HMR_1230  (peroxisome)
   Genes: PTGR1 or HSD17B12

251. (No1)
   3.7037e-06 prot_Q14914 [extracellular] + pmet_HMR_1230 [peroxisome] -> 10,11-dihydro-12-oxo-LTB4 [peroxisome] + NAD+ [peroxisome]
   Genes: PTGR1

252. (arm)
   10,11-dihydro-12-oxo-LTB4 + H+ + NADPH -> pmet_HMR_1233  (peroxisome)
   Genes: DHRS4 or CBR1 or CBR3

253. (No1)
   1.5518e-06 prot_Q9BTZ2 [extracellular] + pmet_HMR_1233 [peroxisome] -> 10,11-dihydro-LTB4 [peroxisome] + NADP+ [peroxisome]
   Genes: DHRS4

254. (reversible) (arm)
   10,11-dihydro-LTB4 + ATP + CoA -> pmet_HMR_1266_REV  (peroxisome)
   Genes: ACSL4 or ACSL3 or SLC27A2 or ACSL1 or ACSL5

255. (reversible) (No1)
   0.0095785 prot_O60488 [extracellular] + pmet_HMR_1266_REV [peroxisome] -> 10,11-dihydro-LTB4-CoA [peroxisome] + AMP [peroxisome] + PPi [peroxisome]
   Genes: ACSL4

256. (arm)
   10,11-dihydro-LTB4-CoA + AMP + PPi -> pmet_HMR_1266  (peroxisome)
   Genes: ACSL4 or ACSL3 or SLC27A2 or ACSL1 or ACSL5

257. (No1)
   0.00023148 prot_O60488 [extracellular] + pmet_HMR_1266 [peroxisome] -> 10,11-dihydro-LTB4 [peroxisome] + ATP [peroxisome] + CoA [peroxisome]
   Genes: ACSL4

258. (No2)
   0.00023148 prot_O95573 [extracellular] + pmet_HMR_1266 [peroxisome] -> 10,11-dihydro-LTB4 [peroxisome] + ATP [peroxisome] + CoA [peroxisome]
   Genes: ACSL3

259. (No3)
   0.00023148 prot_O14975 [extracellular] + pmet_HMR_1266 [peroxisome] -> 10,11-dihydro-LTB4 [peroxisome] + ATP [peroxisome] + CoA [peroxisome]
   Genes: SLC27A2

260. (No4)
   0.00023148 prot_P33121 [extracellular] + pmet_HMR_1266 [peroxisome] -> 10,11-dihydro-LTB4 [peroxisome] + ATP [peroxisome] + CoA [peroxisome]
   Genes: ACSL1

261. (No5)
   0.00023148 prot_Q9ULC5 [extracellular] + pmet_HMR_1266 [peroxisome] -> 10,11-dihydro-LTB4 [peroxisome] + ATP [peroxisome] + CoA [peroxisome]
   Genes: ACSL5

262. (arm)
   10,11-dihydro-LTB4-CoA + O2 -> pmet_HMR_1271  (peroxisome)
   Genes: ACOX3 or ACOX1

263. (No1)
   12.8601 prot_O15254 [extracellular] + pmet_HMR_1271 [peroxisome] -> 5(S),12(R)-dihydroxy-eicosa-2,8-trans-6,14-cis-tetraenoyl-CoA [peroxisome] + H2O2 [peroxisome]
   Genes: ACOX3

264. (No1)
   5(S),12(R)-dihydroxy-eicosa-2,8-trans-6,14-cis-tetraenoyl-CoA [peroxisome] + H2O [peroxisome] + 1.5288e-07 prot_P40939 [extracellular] + 1.5288e-07 prot_Q08426 [extracellular] + 1.5288e-07 prot_O75521 [extracellular] + 1.5288e-07 prot_P42126 [extracellular] -> 3(S),5(S),12(R)-trihydroxy-eicosa-8-trans-6,14-cis-trienoyl-CoA [peroxisome]
   Genes: HADHA and EHHADH and ECI1 and ECI2

265. (No1)
   3(S),5(S),12(R)-trihydroxy-eicosa-8-trans-6,14-cis-trienoyl-CoA [peroxisome] + NAD+ [peroxisome] + 1.5288e-07 prot_Q08426 [extracellular] + 1.5288e-07 prot_P09110 [extracellular] + 1.5288e-07 prot_P51659 [extracellular] -> 3-oxo-5(S),12(R)-dihydroxy-eicosa-8-trans-6,14-cis-trienoyl-CoA [peroxisome] + H+ [peroxisome] + NADH [peroxisome]
   Genes: ACAA1 and EHHADH and HSD17B4

266. (No1)
   3-oxo-5(S),12(R)-dihydroxy-eicosa-8-trans-6,14-cis-trienoyl-CoA [peroxisome] + CoA [peroxisome] + 1.8769e-05 prot_P09110 [extracellular] + 1.8769e-05 prot_Q9ULV0 [extracellular] -> 3(S),10(R)-OH-octadeca-6-trans-4,12-cis-trienoyl-CoA [peroxisome] + acetyl-CoA [peroxisome]
   Genes: ACAA1 and MYO5B

267. (arm)
   3(S),10(R)-OH-octadeca-6-trans-4,12-cis-trienoyl-CoA + H2O -> pmet_HMR_1279  (peroxisome)
   Genes: ACOT7 or ACOT2 or ACOT1

268. (No1)
   8.4175e-07 prot_O00154 [extracellular] + pmet_HMR_1279 [peroxisome] -> 3(S),10(R)-OH-octadeca-6-trans-4,12-cis-trienoate [peroxisome] + CoA [peroxisome] + H+ [peroxisome]
   Genes: ACOT7

269. (No2)
   8.4175e-07 prot_P49753 [extracellular] + pmet_HMR_1279 [peroxisome] -> 3(S),10(R)-OH-octadeca-6-trans-4,12-cis-trienoate [peroxisome] + CoA [peroxisome] + H+ [peroxisome]
   Genes: ACOT2

270. (No3)
   8.4175e-07 prot_Q86TX2 [extracellular] + pmet_HMR_1279 [peroxisome] -> 3(S),10(R)-OH-octadeca-6-trans-4,12-cis-trienoate [peroxisome] + CoA [peroxisome] + H+ [peroxisome]
   Genes: ACOT1

271. (No2)
   12.8601 prot_Q15067 [extracellular] + pmet_HMR_1271 [peroxisome] -> 5(S),12(R)-dihydroxy-eicosa-2,8-trans-6,14-cis-tetraenoyl-CoA [peroxisome] + H2O2 [peroxisome]
   Genes: ACOX1

272. (reversible) (No2)
   0.0095785 prot_O95573 [extracellular] + pmet_HMR_1266_REV [peroxisome] -> 10,11-dihydro-LTB4-CoA [peroxisome] + AMP [peroxisome] + PPi [peroxisome]
   Genes: ACSL3

273. (reversible) (No3)
   0.0095785 prot_O14975 [extracellular] + pmet_HMR_1266_REV [peroxisome] -> 10,11-dihydro-LTB4-CoA [peroxisome] + AMP [peroxisome] + PPi [peroxisome]
   Genes: SLC27A2

274. (reversible) (No4)
   0.0095785 prot_P33121 [extracellular] + pmet_HMR_1266_REV [peroxisome] -> 10,11-dihydro-LTB4-CoA [peroxisome] + AMP [peroxisome] + PPi [peroxisome]
   Genes: ACSL1

275. (reversible) (No5)
   0.0095785 prot_Q9ULC5 [extracellular] + pmet_HMR_1266_REV [peroxisome] -> 10,11-dihydro-LTB4-CoA [peroxisome] + AMP [peroxisome] + PPi [peroxisome]
   Genes: ACSL5

276. (No2)
   1.5518e-06 prot_P16152 [extracellular] + pmet_HMR_1233 [peroxisome] -> 10,11-dihydro-LTB4 [peroxisome] + NADP+ [peroxisome]
   Genes: CBR1

277. (No3)
   1.5518e-06 prot_O75828 [extracellular] + pmet_HMR_1233 [peroxisome] -> 10,11-dihydro-LTB4 [peroxisome] + NADP+ [peroxisome]
   Genes: CBR3

278. (reversible) (arm)
   10,11-dihydro-12-oxo-LTB4 + H+ + NADPH -> pmet_HMR_1282_REV  (peroxisome)
   Genes: DHRS4 or CBR1 or CBR3

279. (reversible) (No1)
   1.5518e-06 prot_Q9BTZ2 [extracellular] + pmet_HMR_1282_REV [peroxisome] -> 10,11-dihydro-12-epi-LTB4 [peroxisome] + NADP+ [peroxisome]
   Genes: DHRS4

280. (arm)
   10,11-dihydro-12-epi-LTB4 + NADP+ -> pmet_HMR_1282  (peroxisome)
   Genes: DHRS4 or CBR1 or CBR3

281. (No1)
   1.1431e-06 prot_Q9BTZ2 [extracellular] + pmet_HMR_1282 [peroxisome] -> 10,11-dihydro-12-oxo-LTB4 [peroxisome] + H+ [peroxisome] + NADPH [peroxisome]
   Genes: DHRS4

282. (No2)
   1.1431e-06 prot_P16152 [extracellular] + pmet_HMR_1282 [peroxisome] -> 10,11-dihydro-12-oxo-LTB4 [peroxisome] + H+ [peroxisome] + NADPH [peroxisome]
   Genes: CBR1

283. (No3)
   1.1431e-06 prot_O75828 [extracellular] + pmet_HMR_1282 [peroxisome] -> 10,11-dihydro-12-oxo-LTB4 [peroxisome] + H+ [peroxisome] + NADPH [peroxisome]
   Genes: CBR3

284. (reversible) (No2)
   1.5518e-06 prot_P16152 [extracellular] + pmet_HMR_1282_REV [peroxisome] -> 10,11-dihydro-12-epi-LTB4 [peroxisome] + NADP+ [peroxisome]
   Genes: CBR1

285. (reversible) (No3)
   1.5518e-06 prot_O75828 [extracellular] + pmet_HMR_1282_REV [peroxisome] -> 10,11-dihydro-12-epi-LTB4 [peroxisome] + NADP+ [peroxisome]
   Genes: CBR3

286. (No2)
   4.7893e-05 prot_Q53GQ0 [extracellular] + pmet_HMR_1230 [peroxisome] -> 10,11-dihydro-12-oxo-LTB4 [peroxisome] + NAD+ [peroxisome]
   Genes: HSD17B12

287. (reversible) (No2)
   2.8935e-08 prot_Q9H4Y5 [extracellular] + pmet_HMR_1122_REV [peroxisome] -> 12-keto-LTB4 [peroxisome] + GSH [peroxisome]
   Genes: GSTO2

288. (reversible) (No3)
   2.8935e-08 prot_P09211 [extracellular] + pmet_HMR_1122_REV [peroxisome] -> 12-keto-LTB4 [peroxisome] + GSH [peroxisome]
   Genes: GSTP1

289. (reversible) (No4)
   2.8935e-08 prot_Q99735 [extracellular] + pmet_HMR_1122_REV [peroxisome] -> 12-keto-LTB4 [peroxisome] + GSH [peroxisome]
   Genes: MGST2

290. (reversible) (No5)
   2.8935e-08 prot_O43708 [extracellular] + pmet_HMR_1122_REV [peroxisome] -> 12-keto-LTB4 [peroxisome] + GSH [peroxisome]
   Genes: GSTZ1

291. (reversible) (No6)
   2.8935e-08 prot_P0CG30 [extracellular] + pmet_HMR_1122_REV [peroxisome] -> 12-keto-LTB4 [peroxisome] + GSH [peroxisome]
   Genes: GSTT2B

292. (reversible) (No7)
   2.8935e-08 prot_O14880 [extracellular] + pmet_HMR_1122_REV [peroxisome] -> 12-keto-LTB4 [peroxisome] + GSH [peroxisome]
   Genes: MGST3

293. (reversible) (No8)
   3.7037e-06 prot_O14684 [extracellular] + pmet_HMR_1122_REV [peroxisome] -> 12-keto-LTB4 [peroxisome] + GSH [peroxisome]
   Genes: PTGES

294. (reversible) (No9)
   2.8935e-08 prot_P78417 [extracellular] + pmet_HMR_1122_REV [peroxisome] -> 12-keto-LTB4 [peroxisome] + GSH [peroxisome]
   Genes: GSTO1

295. (reversible) (No10)
   2.8935e-08 prot_Q03013 [extracellular] + pmet_HMR_1122_REV [peroxisome] -> 12-keto-LTB4 [peroxisome] + GSH [peroxisome]
   Genes: GSTM4

296. (reversible) (No11)
   2.8935e-08 prot_O15217 [extracellular] + pmet_HMR_1122_REV [peroxisome] -> 12-keto-LTB4 [peroxisome] + GSH [peroxisome]
   Genes: GSTA4

297. (reversible) (No12)
   2.8935e-08 prot_Q9Y2Q3 [extracellular] + pmet_HMR_1122_REV [peroxisome] -> 12-keto-LTB4 [peroxisome] + GSH [peroxisome]
   Genes: GSTK1

298. (reversible) (No13)
   2.8935e-08 prot_P28161 [extracellular] + pmet_HMR_1122_REV [peroxisome] -> 12-keto-LTB4 [peroxisome] + GSH [peroxisome]
   Genes: GSTM2

299. (reversible) (arm)
   12-oxo-c-LTB3 + H+ + NADPH -> pmet_HMR_1125_REV  (peroxisome)
   Genes: DHRS4 or CBR1 or CBR3

300. (reversible) (No1)
   1.5518e-06 prot_Q9BTZ2 [extracellular] + pmet_HMR_1125_REV [peroxisome] -> 10,11-dihydro-12R-hydroxy-LTC4 [peroxisome] + NADP+ [peroxisome]
   Genes: DHRS4

301. (arm)
   10,11-dihydro-12R-hydroxy-LTC4 + NADP+ -> pmet_HMR_1125  (peroxisome)
   Genes: DHRS4 or CBR1 or CBR3

302. (No1)
   1.1431e-06 prot_Q9BTZ2 [extracellular] + pmet_HMR_1125 [peroxisome] -> 12-oxo-c-LTB3 [peroxisome] + H+ [peroxisome] + NADPH [peroxisome]
   Genes: DHRS4

303. (No2)
   1.1431e-06 prot_P16152 [extracellular] + pmet_HMR_1125 [peroxisome] -> 12-oxo-c-LTB3 [peroxisome] + H+ [peroxisome] + NADPH [peroxisome]
   Genes: CBR1

304. (No3)
   1.1431e-06 prot_O75828 [extracellular] + pmet_HMR_1125 [peroxisome] -> 12-oxo-c-LTB3 [peroxisome] + H+ [peroxisome] + NADPH [peroxisome]
   Genes: CBR3

305. (reversible) (No2)
   1.5518e-06 prot_P16152 [extracellular] + pmet_HMR_1125_REV [peroxisome] -> 10,11-dihydro-12R-hydroxy-LTC4 [peroxisome] + NADP+ [peroxisome]
   Genes: CBR1

306. (reversible) (No3)
   1.5518e-06 prot_O75828 [extracellular] + pmet_HMR_1125_REV [peroxisome] -> 10,11-dihydro-12R-hydroxy-LTC4 [peroxisome] + NADP+ [peroxisome]
   Genes: CBR3

307. (No2)
   2.0276e-07 prot_Q9H4Y5 [extracellular] + pmet_HMR_1122 [peroxisome] -> 12-oxo-c-LTB3 [peroxisome]
   Genes: GSTO2

308. (No3)
   2.0276e-07 prot_P09211 [extracellular] + pmet_HMR_1122 [peroxisome] -> 12-oxo-c-LTB3 [peroxisome]
   Genes: GSTP1

309. (No4)
   2.0276e-07 prot_Q99735 [extracellular] + pmet_HMR_1122 [peroxisome] -> 12-oxo-c-LTB3 [peroxisome]
   Genes: MGST2

310. (No5)
   2.0276e-07 prot_O43708 [extracellular] + pmet_HMR_1122 [peroxisome] -> 12-oxo-c-LTB3 [peroxisome]
   Genes: GSTZ1

311. (No6)
   2.0276e-07 prot_P0CG30 [extracellular] + pmet_HMR_1122 [peroxisome] -> 12-oxo-c-LTB3 [peroxisome]
   Genes: GSTT2B

312. (No7)
   2.0276e-07 prot_O14880 [extracellular] + pmet_HMR_1122 [peroxisome] -> 12-oxo-c-LTB3 [peroxisome]
   Genes: MGST3

313. (No8)
   3.7037e-06 prot_O14684 [extracellular] + pmet_HMR_1122 [peroxisome] -> 12-oxo-c-LTB3 [peroxisome]
   Genes: PTGES

314. (No9)
   2.0276e-07 prot_P78417 [extracellular] + pmet_HMR_1122 [peroxisome] -> 12-oxo-c-LTB3 [peroxisome]
   Genes: GSTO1

315. (No10)
   2.0276e-07 prot_Q03013 [extracellular] + pmet_HMR_1122 [peroxisome] -> 12-oxo-c-LTB3 [peroxisome]
   Genes: GSTM4

316. (No11)
   2.0276e-07 prot_O15217 [extracellular] + pmet_HMR_1122 [peroxisome] -> 12-oxo-c-LTB3 [peroxisome]
   Genes: GSTA4

317. (No12)
   2.0276e-07 prot_Q9Y2Q3 [extracellular] + pmet_HMR_1122 [peroxisome] -> 12-oxo-c-LTB3 [peroxisome]
   Genes: GSTK1

318. (No13)
   2.0276e-07 prot_P28161 [extracellular] + pmet_HMR_1122 [peroxisome] -> 12-oxo-c-LTB3 [peroxisome]
   Genes: GSTM2

319. (No2)
   1.1431e-06 prot_P16152 [extracellular] + pmet_HMR_1105 [peroxisome] -> 12-keto-LTB4 [peroxisome] + H+ [peroxisome] + NADPH [peroxisome]
   Genes: CBR1

320. (No3)
   1.1431e-06 prot_O75828 [extracellular] + pmet_HMR_1105 [peroxisome] -> 12-keto-LTB4 [peroxisome] + H+ [peroxisome] + NADPH [peroxisome]
   Genes: CBR3

321. (arm)
   leukotriene B4 + NAD+ -> pmet_HMR_1106  (peroxisome)
   Genes: DHRS4 or CBR1 or CBR3

322. (No1)
   1.1292e-06 prot_Q9BTZ2 [extracellular] + pmet_HMR_1106 [peroxisome] -> 12-keto-LTB4 [peroxisome] + H+ [peroxisome] + NADH [peroxisome]
   Genes: DHRS4

323. (No2)
   1.1292e-06 prot_P16152 [extracellular] + pmet_HMR_1106 [peroxisome] -> 12-keto-LTB4 [peroxisome] + H+ [peroxisome] + NADH [peroxisome]
   Genes: CBR1

324. (No3)
   1.1292e-06 prot_O75828 [extracellular] + pmet_HMR_1106 [peroxisome] -> 12-keto-LTB4 [peroxisome] + H+ [peroxisome] + NADH [peroxisome]
   Genes: CBR3

325. (No1)
   20-OH-10,11-dihydro-LTB4 [cytosol] + H+ [cytosol] + NADPH [cytosol] + O2 [cytosol] + 0.0006065 prot_Q9HBI6 [extracellular] -> 10,11-dihydro-20-dihydroxy-LTB4 [cytosol] + H2O [cytosol] + NADP+ [cytosol]
   Genes: CYP4F11

326. (No1)
   10,11-dihydro-20-dihydroxy-LTB4 [cytosol] + H+ [cytosol] + NADPH [cytosol] + O2 [cytosol] + 0.0006065 prot_Q9HBI6 [extracellular] -> 10,11-dihydro-20-trihydroxy-LTB4 [cytosol] + H2O [cytosol] + NADP+ [cytosol]
   Genes: CYP4F11

327. HMR_1241
   10,11-dihydro-20-trihydroxy-LTB4 -> 20-COOH-10,11-dihydro-LTB4 + H+ + H2O  (cytosol)

328. (reversible)
   20-COOH-10,11-dihydro-LTB4 + H+ + H2O -> 10,11-dihydro-20-trihydroxy-LTB4  (cytosol)

329. (arm)
   20-COOH-10,11-dihydro-LTB4 + NADP+ -> pmet_HMR_1244  (cytosol)
   Genes: DHRS4 or CBR1 or CBR3

330. (No1)
   1.1431e-06 prot_Q9BTZ2 [extracellular] + pmet_HMR_1244 [cytosol] -> 20-COOH-LTB4 [cytosol] + H+ [cytosol] + NADPH [cytosol]
   Genes: DHRS4

331. (arm)
   20-COOH-LTB4 + 2 H+ + NADH -> pmet_HMR_1132  (cytosol)
   Genes: ALDH3A2 or ALDH2 or ALDH1B1 or ALDH9A1 or ALDH7A1

332. (No1)
   1.1574e-06 prot_P51648 [extracellular] + pmet_HMR_1132 [cytosol] -> 20-oxo-LTB4 [cytosol] + H2O [cytosol] + NAD+ [cytosol]
   Genes: ALDH3A2

333. (reversible) (arm)
   20-oxo-LTB4 + H+ + NADH -> pmet_HMR_1129_REV  (cytosol)
   Genes: ADHFE1 or ADH5

334. (reversible) (No1)
   0.0064977 prot_Q8IWW8 [extracellular] + pmet_HMR_1129_REV [cytosol] -> 20-OH-LTB4 [cytosol] + NAD+ [cytosol]
   Genes: ADHFE1

335. (arm)
   20-OH-LTB4 + NAD+ -> pmet_HMR_1129  (cytosol)
   Genes: ADHFE1 or ADH5

336. (No1)
   0.0064977 prot_Q8IWW8 [extracellular] + pmet_HMR_1129 [cytosol] -> 20-oxo-LTB4 [cytosol] + H+ [cytosol] + NADH [cytosol]
   Genes: ADHFE1

337. (reversible) (arm)
   20-oxo-LTB4 + H2O + NAD+ -> pmet_HMR_1132_REV  (cytosol)
   Genes: ALDH3A2 or ALDH2 or ALDH1B1 or ALDH9A1 or ALDH7A1

338. (reversible) (No1)
   7.9365e-05 prot_P51648 [extracellular] + pmet_HMR_1132_REV [cytosol] -> 20-COOH-LTB4 [cytosol] + 2 H+ [cytosol] + NADH [cytosol]
   Genes: ALDH3A2

339. (arm)
   20-COOH-LTB4 + ATP + CoA -> pmet_HMR_1248  (cytosol)
   Genes: ACSL4 or ACSL3 or SLC27A2 or ACSL1 or ACSL5

340. (No1)
   0.0095785 prot_O60488 [extracellular] + pmet_HMR_1248 [cytosol] -> 20-CoA-20-oxo-LTB4 [cytosol] + AMP [cytosol] + PPi [cytosol]
   Genes: ACSL4

341. (reversible) (arm)
   20-CoA-20-oxo-LTB4 + AMP + PPi -> pmet_HMR_1248_REV  (cytosol)
   Genes: ACSL4 or ACSL3 or SLC27A2 or ACSL1 or ACSL5

342. (reversible) (No1)
   0.00023148 prot_O60488 [extracellular] + pmet_HMR_1248_REV [cytosol] -> 20-COOH-LTB4 [cytosol] + ATP [cytosol] + CoA [cytosol]
   Genes: ACSL4

343. (reversible) (No2)
   0.00023148 prot_O95573 [extracellular] + pmet_HMR_1248_REV [cytosol] -> 20-COOH-LTB4 [cytosol] + ATP [cytosol] + CoA [cytosol]
   Genes: ACSL3

344. (reversible) (No3)
   0.00023148 prot_O14975 [extracellular] + pmet_HMR_1248_REV [cytosol] -> 20-COOH-LTB4 [cytosol] + ATP [cytosol] + CoA [cytosol]
   Genes: SLC27A2

345. (reversible) (No4)
   0.00023148 prot_P33121 [extracellular] + pmet_HMR_1248_REV [cytosol] -> 20-COOH-LTB4 [cytosol] + ATP [cytosol] + CoA [cytosol]
   Genes: ACSL1

346. (reversible) (No5)
   0.00023148 prot_Q9ULC5 [extracellular] + pmet_HMR_1248_REV [cytosol] -> 20-COOH-LTB4 [cytosol] + ATP [cytosol] + CoA [cytosol]
   Genes: ACSL5

347. (No2)
   0.0095785 prot_O95573 [extracellular] + pmet_HMR_1248 [cytosol] -> 20-CoA-20-oxo-LTB4 [cytosol] + AMP [cytosol] + PPi [cytosol]
   Genes: ACSL3

348. (No3)
   0.0095785 prot_O14975 [extracellular] + pmet_HMR_1248 [cytosol] -> 20-CoA-20-oxo-LTB4 [cytosol] + AMP [cytosol] + PPi [cytosol]
   Genes: SLC27A2

349. (No4)
   0.0095785 prot_P33121 [extracellular] + pmet_HMR_1248 [cytosol] -> 20-CoA-20-oxo-LTB4 [cytosol] + AMP [cytosol] + PPi [cytosol]
   Genes: ACSL1

350. (No5)
   0.0095785 prot_Q9ULC5 [extracellular] + pmet_HMR_1248 [cytosol] -> 20-CoA-20-oxo-LTB4 [cytosol] + AMP [cytosol] + PPi [cytosol]
   Genes: ACSL5

351. (reversible) (No2)
   7.9365e-05 prot_P05091 [extracellular] + pmet_HMR_1132_REV [cytosol] -> 20-COOH-LTB4 [cytosol] + 2 H+ [cytosol] + NADH [cytosol]
   Genes: ALDH2

352. (reversible) (No3)
   7.9365e-05 prot_P30837 [extracellular] + pmet_HMR_1132_REV [cytosol] -> 20-COOH-LTB4 [cytosol] + 2 H+ [cytosol] + NADH [cytosol]
   Genes: ALDH1B1

353. (reversible) (No4)
   7.9365e-05 prot_P49189 [extracellular] + pmet_HMR_1132_REV [cytosol] -> 20-COOH-LTB4 [cytosol] + 2 H+ [cytosol] + NADH [cytosol]
   Genes: ALDH9A1

354. (reversible) (No5)
   7.9365e-05 prot_P49419 [extracellular] + pmet_HMR_1132_REV [cytosol] -> 20-COOH-LTB4 [cytosol] + 2 H+ [cytosol] + NADH [cytosol]
   Genes: ALDH7A1

355. (No2)
   1.5288e-07 prot_P11766 [extracellular] + pmet_HMR_1129 [cytosol] -> 20-oxo-LTB4 [cytosol] + H+ [cytosol] + NADH [cytosol]
   Genes: ADH5

356. (reversible) (No2)
   5.4466e-07 prot_P11766 [extracellular] + pmet_HMR_1129_REV [cytosol] -> 20-OH-LTB4 [cytosol] + NAD+ [cytosol]
   Genes: ADH5

357. (No2)
   1.1574e-06 prot_P05091 [extracellular] + pmet_HMR_1132 [cytosol] -> 20-oxo-LTB4 [cytosol] + H2O [cytosol] + NAD+ [cytosol]
   Genes: ALDH2

358. (No3)
   1.1574e-06 prot_P30837 [extracellular] + pmet_HMR_1132 [cytosol] -> 20-oxo-LTB4 [cytosol] + H2O [cytosol] + NAD+ [cytosol]
   Genes: ALDH1B1

359. (No4)
   1.1574e-06 prot_P49189 [extracellular] + pmet_HMR_1132 [cytosol] -> 20-oxo-LTB4 [cytosol] + H2O [cytosol] + NAD+ [cytosol]
   Genes: ALDH9A1

360. (No5)
   1.1574e-06 prot_P49419 [extracellular] + pmet_HMR_1132 [cytosol] -> 20-oxo-LTB4 [cytosol] + H2O [cytosol] + NAD+ [cytosol]
   Genes: ALDH7A1

361. (No2)
   1.1431e-06 prot_P16152 [extracellular] + pmet_HMR_1244 [cytosol] -> 20-COOH-LTB4 [cytosol] + H+ [cytosol] + NADPH [cytosol]
   Genes: CBR1

362. (No3)
   1.1431e-06 prot_O75828 [extracellular] + pmet_HMR_1244 [cytosol] -> 20-COOH-LTB4 [cytosol] + H+ [cytosol] + NADPH [cytosol]
   Genes: CBR3

363. (arm)
   20-COOH-10,11-dihydro-LTB4 + NADP+ -> pmet_HMR_1245  (mitochondria)
   Genes: DHRS4 or CBR1 or CBR3

364. (No1)
   1.1431e-06 prot_Q9BTZ2 [extracellular] + pmet_HMR_1245 [mitochondria] -> 20-COOH-LTB4 [mitochondria] + H+ [mitochondria] + NADPH [mitochondria]
   Genes: DHRS4

365. (arm)
   20-COOH-LTB4 + 2 H+ + NADH -> pmet_HMR_1133  (mitochondria)
   Genes: ALDH3A2 or ALDH2 or ALDH1B1 or ALDH9A1 or ALDH7A1

366. (No1)
   1.1574e-06 prot_P51648 [extracellular] + pmet_HMR_1133 [mitochondria] -> 20-oxo-LTB4 [mitochondria] + H2O [mitochondria] + NAD+ [mitochondria]
   Genes: ALDH3A2

367. (reversible) (arm)
   20-oxo-LTB4 + H+ + NADH -> pmet_HMR_1130_REV  (mitochondria)
   Genes: ADHFE1 or ADH5

368. (reversible) (No1)
   0.0064977 prot_Q8IWW8 [extracellular] + pmet_HMR_1130_REV [mitochondria] -> 20-OH-LTB4 [mitochondria] + NAD+ [mitochondria]
   Genes: ADHFE1

369. (arm)
   20-OH-LTB4 + NAD+ -> pmet_HMR_1130  (mitochondria)
   Genes: ADHFE1 or ADH5

370. (No1)
   0.0064977 prot_Q8IWW8 [extracellular] + pmet_HMR_1130 [mitochondria] -> 20-oxo-LTB4 [mitochondria] + H+ [mitochondria] + NADH [mitochondria]
   Genes: ADHFE1

371. (reversible) (arm)
   20-oxo-LTB4 + H2O + NAD+ -> pmet_HMR_1133_REV  (mitochondria)
   Genes: ALDH3A2 or ALDH2 or ALDH1B1 or ALDH9A1 or ALDH7A1

372. (reversible) (No1)
   7.9365e-05 prot_P51648 [extracellular] + pmet_HMR_1133_REV [mitochondria] -> 20-COOH-LTB4 [mitochondria] + 2 H+ [mitochondria] + NADH [mitochondria]
   Genes: ALDH3A2

373. (arm)
   20-COOH-LTB4 + ATP + CoA -> pmet_HMR_1249  (mitochondria)
   Genes: ACSL4 or ACSL3 or SLC27A2 or ACSL1 or ACSL5

374. (No1)
   0.0095785 prot_O60488 [extracellular] + pmet_HMR_1249 [mitochondria] -> 20-CoA-20-oxo-LTB4 [mitochondria] + AMP [mitochondria] + PPi [mitochondria]
   Genes: ACSL4

375. (arm)
   20-CoA-20-oxo-LTB4 + O2 -> pmet_HMR_1253  (mitochondria)
   Genes: ACOX3 or ACOX1

376. (No1)
   12.8601 prot_O15254 [extracellular] + pmet_HMR_1253 [mitochondria] -> (18E)-20-oxo-20-CoA-LTB4 [mitochondria] + H2O2 [mitochondria]
   Genes: ACOX3

377. (No1)
   (18E)-20-oxo-20-CoA-LTB4 [mitochondria] + H2O [mitochondria] + 4.9017e-08 prot_P30084 [extracellular] + 4.9017e-08 prot_P40939 [extracellular] + 4.9017e-08 prot_Q08426 [extracellular] -> 20-CoA-20-oxo-18r-hydroxy-LTB4 [mitochondria]
   Genes: HADHA and EHHADH and ECHS1

378. (No1)
   20-CoA-20-oxo-18r-hydroxy-LTB4 [mitochondria] + NAD+ [mitochondria] + 1.5288e-07 prot_P40939 [extracellular] + 1.5288e-07 prot_Q16836 [extracellular] + 1.5288e-07 prot_Q99714 [extracellular] -> 18,20-dioxo-20-CoA-LTB4 [mitochondria] + H+ [mitochondria] + NADH [mitochondria]
   Genes: HSD17B10 and HADHA and HADH

379. (No1)
   18,20-dioxo-20-CoA-LTB4 [mitochondria] + CoA [mitochondria] + 1.8769e-05 prot_P40939 [extracellular] + 1.8769e-05 prot_P42765 [extracellular] + 1.8769e-05 prot_P55084 [extracellular] -> 18-CoA-18-oxo-dinor-LTB4 [mitochondria] + acetyl-CoA [mitochondria]
   Genes: HADHA and HADHB and ACAA2

380. (arm)
   18-CoA-18-oxo-dinor-LTB4 + H2O -> pmet_HMR_1261  (mitochondria)
   Genes: ACOT7 or ACOT2 or ACOT1

381. (No1)
   8.4175e-07 prot_O00154 [extracellular] + pmet_HMR_1261 [mitochondria] -> CoA [mitochondria] + H+ [mitochondria] + omega-carboxy-trinor-LTB4 [mitochondria]
   Genes: ACOT7

382. (No2)
   8.4175e-07 prot_P49753 [extracellular] + pmet_HMR_1261 [mitochondria] -> CoA [mitochondria] + H+ [mitochondria] + omega-carboxy-trinor-LTB4 [mitochondria]
   Genes: ACOT2

383. (No3)
   8.4175e-07 prot_Q86TX2 [extracellular] + pmet_HMR_1261 [mitochondria] -> CoA [mitochondria] + H+ [mitochondria] + omega-carboxy-trinor-LTB4 [mitochondria]
   Genes: ACOT1

384. (No2)
   12.8601 prot_Q15067 [extracellular] + pmet_HMR_1253 [mitochondria] -> (18E)-20-oxo-20-CoA-LTB4 [mitochondria] + H2O2 [mitochondria]
   Genes: ACOX1

385. (reversible) (arm)
   20-CoA-20-oxo-LTB4 + AMP + PPi -> pmet_HMR_1249_REV  (mitochondria)
   Genes: ACSL4 or ACSL3 or SLC27A2 or ACSL1 or ACSL5

386. (reversible) (No1)
   0.00023148 prot_O60488 [extracellular] + pmet_HMR_1249_REV [mitochondria] -> 20-COOH-LTB4 [mitochondria] + ATP [mitochondria] + CoA [mitochondria]
   Genes: ACSL4

387. (reversible) (No2)
   0.00023148 prot_O95573 [extracellular] + pmet_HMR_1249_REV [mitochondria] -> 20-COOH-LTB4 [mitochondria] + ATP [mitochondria] + CoA [mitochondria]
   Genes: ACSL3

388. (reversible) (No3)
   0.00023148 prot_O14975 [extracellular] + pmet_HMR_1249_REV [mitochondria] -> 20-COOH-LTB4 [mitochondria] + ATP [mitochondria] + CoA [mitochondria]
   Genes: SLC27A2

389. (reversible) (No4)
   0.00023148 prot_P33121 [extracellular] + pmet_HMR_1249_REV [mitochondria] -> 20-COOH-LTB4 [mitochondria] + ATP [mitochondria] + CoA [mitochondria]
   Genes: ACSL1

390. (reversible) (No5)
   0.00023148 prot_Q9ULC5 [extracellular] + pmet_HMR_1249_REV [mitochondria] -> 20-COOH-LTB4 [mitochondria] + ATP [mitochondria] + CoA [mitochondria]
   Genes: ACSL5

391. (No2)
   0.0095785 prot_O95573 [extracellular] + pmet_HMR_1249 [mitochondria] -> 20-CoA-20-oxo-LTB4 [mitochondria] + AMP [mitochondria] + PPi [mitochondria]
   Genes: ACSL3

392. (No3)
   0.0095785 prot_O14975 [extracellular] + pmet_HMR_1249 [mitochondria] -> 20-CoA-20-oxo-LTB4 [mitochondria] + AMP [mitochondria] + PPi [mitochondria]
   Genes: SLC27A2

393. (No4)
   0.0095785 prot_P33121 [extracellular] + pmet_HMR_1249 [mitochondria] -> 20-CoA-20-oxo-LTB4 [mitochondria] + AMP [mitochondria] + PPi [mitochondria]
   Genes: ACSL1

394. (No5)
   0.0095785 prot_Q9ULC5 [extracellular] + pmet_HMR_1249 [mitochondria] -> 20-CoA-20-oxo-LTB4 [mitochondria] + AMP [mitochondria] + PPi [mitochondria]
   Genes: ACSL5

395. (reversible) (No2)
   7.9365e-05 prot_P05091 [extracellular] + pmet_HMR_1133_REV [mitochondria] -> 20-COOH-LTB4 [mitochondria] + 2 H+ [mitochondria] + NADH [mitochondria]
   Genes: ALDH2

396. (reversible) (No3)
   7.9365e-05 prot_P30837 [extracellular] + pmet_HMR_1133_REV [mitochondria] -> 20-COOH-LTB4 [mitochondria] + 2 H+ [mitochondria] + NADH [mitochondria]
   Genes: ALDH1B1

397. (reversible) (No4)
   7.9365e-05 prot_P49189 [extracellular] + pmet_HMR_1133_REV [mitochondria] -> 20-COOH-LTB4 [mitochondria] + 2 H+ [mitochondria] + NADH [mitochondria]
   Genes: ALDH9A1

398. (reversible) (No5)
   7.9365e-05 prot_P49419 [extracellular] + pmet_HMR_1133_REV [mitochondria] -> 20-COOH-LTB4 [mitochondria] + 2 H+ [mitochondria] + NADH [mitochondria]
   Genes: ALDH7A1

399. (No2)
   1.5288e-07 prot_P11766 [extracellular] + pmet_HMR_1130 [mitochondria] -> 20-oxo-LTB4 [mitochondria] + H+ [mitochondria] + NADH [mitochondria]
   Genes: ADH5

400. (reversible) (No2)
   5.4466e-07 prot_P11766 [extracellular] + pmet_HMR_1130_REV [mitochondria] -> 20-OH-LTB4 [mitochondria] + NAD+ [mitochondria]
   Genes: ADH5

401. (No2)
   1.1574e-06 prot_P05091 [extracellular] + pmet_HMR_1133 [mitochondria] -> 20-oxo-LTB4 [mitochondria] + H2O [mitochondria] + NAD+ [mitochondria]
   Genes: ALDH2

402. (No3)
   1.1574e-06 prot_P30837 [extracellular] + pmet_HMR_1133 [mitochondria] -> 20-oxo-LTB4 [mitochondria] + H2O [mitochondria] + NAD+ [mitochondria]
   Genes: ALDH1B1

403. (No4)
   1.1574e-06 prot_P49189 [extracellular] + pmet_HMR_1133 [mitochondria] -> 20-oxo-LTB4 [mitochondria] + H2O [mitochondria] + NAD+ [mitochondria]
   Genes: ALDH9A1

404. (No5)
   1.1574e-06 prot_P49419 [extracellular] + pmet_HMR_1133 [mitochondria] -> 20-oxo-LTB4 [mitochondria] + H2O [mitochondria] + NAD+ [mitochondria]
   Genes: ALDH7A1

405. (No2)
   1.1431e-06 prot_P16152 [extracellular] + pmet_HMR_1245 [mitochondria] -> 20-COOH-LTB4 [mitochondria] + H+ [mitochondria] + NADPH [mitochondria]
   Genes: CBR1

406. (No3)
   1.1431e-06 prot_O75828 [extracellular] + pmet_HMR_1245 [mitochondria] -> 20-COOH-LTB4 [mitochondria] + H+ [mitochondria] + NADPH [mitochondria]
   Genes: CBR3

407. (arm)
   20-COOH-10,11-dihydro-LTB4 + NADP+ -> pmet_HMR_1246  (peroxisome)
   Genes: DHRS4 or CBR1 or CBR3

408. (No1)
   1.1431e-06 prot_Q9BTZ2 [extracellular] + pmet_HMR_1246 [peroxisome] -> 20-COOH-LTB4 [peroxisome] + H+ [peroxisome] + NADPH [peroxisome]
   Genes: DHRS4

409. (arm)
   20-COOH-LTB4 + ATP + CoA -> pmet_HMR_1251  (peroxisome)
   Genes: ACSL4 or ACSL3 or SLC27A2 or ACSL1 or ACSL5

410. (No1)
   0.0095785 prot_O60488 [extracellular] + pmet_HMR_1251 [peroxisome] -> 20-CoA-20-oxo-LTB4 [peroxisome] + AMP [peroxisome] + PPi [peroxisome]
   Genes: ACSL4

411. (arm)
   20-CoA-20-oxo-LTB4 + O2 -> pmet_HMR_1254  (peroxisome)
   Genes: ACOX3 or ACOX1

412. (No1)
   12.8601 prot_O15254 [extracellular] + pmet_HMR_1254 [peroxisome] -> (18E)-20-oxo-20-CoA-LTB4 [peroxisome] + H2O2 [peroxisome]
   Genes: ACOX3

413. (No1)
   (18E)-20-oxo-20-CoA-LTB4 [peroxisome] + H2O [peroxisome] + 1.5288e-07 prot_P40939 [extracellular] + 1.5288e-07 prot_Q08426 [extracellular] + 1.5288e-07 prot_O75521 [extracellular] + 1.5288e-07 prot_P42126 [extracellular] -> 20-CoA-20-oxo-18r-hydroxy-LTB4 [peroxisome]
   Genes: HADHA and EHHADH and ECI1 and ECI2

414. (No1)
   20-CoA-20-oxo-18r-hydroxy-LTB4 [peroxisome] + NAD+ [peroxisome] + 1.5288e-07 prot_Q08426 [extracellular] + 1.5288e-07 prot_P09110 [extracellular] + 1.5288e-07 prot_P51659 [extracellular] -> 18,20-dioxo-20-CoA-LTB4 [peroxisome] + H+ [peroxisome] + NADH [peroxisome]
   Genes: ACAA1 and EHHADH and HSD17B4

415. (No1)
   18,20-dioxo-20-CoA-LTB4 [peroxisome] + CoA [peroxisome] + 1.8769e-05 prot_P09110 [extracellular] + 1.8769e-05 prot_Q9ULV0 [extracellular] -> 18-CoA-18-oxo-dinor-LTB4 [peroxisome] + acetyl-CoA [peroxisome]
   Genes: ACAA1 and MYO5B

416. (arm)
   18-CoA-18-oxo-dinor-LTB4 + H2O -> pmet_HMR_1262  (peroxisome)
   Genes: ACOT7 or ACOT2 or ACOT1

417. (No1)
   8.4175e-07 prot_O00154 [extracellular] + pmet_HMR_1262 [peroxisome] -> CoA [peroxisome] + H+ [peroxisome] + omega-carboxy-trinor-LTB4 [peroxisome]
   Genes: ACOT7

418. (No2)
   8.4175e-07 prot_P49753 [extracellular] + pmet_HMR_1262 [peroxisome] -> CoA [peroxisome] + H+ [peroxisome] + omega-carboxy-trinor-LTB4 [peroxisome]
   Genes: ACOT2

419. (No3)
   8.4175e-07 prot_Q86TX2 [extracellular] + pmet_HMR_1262 [peroxisome] -> CoA [peroxisome] + H+ [peroxisome] + omega-carboxy-trinor-LTB4 [peroxisome]
   Genes: ACOT1

420. (No2)
   12.8601 prot_Q15067 [extracellular] + pmet_HMR_1254 [peroxisome] -> (18E)-20-oxo-20-CoA-LTB4 [peroxisome] + H2O2 [peroxisome]
   Genes: ACOX1

421. (reversible) (arm)
   20-CoA-20-oxo-LTB4 + AMP + PPi -> pmet_HMR_1251_REV  (peroxisome)
   Genes: ACSL4 or ACSL3 or SLC27A2 or ACSL1 or ACSL5

422. (reversible) (No1)
   0.00023148 prot_O60488 [extracellular] + pmet_HMR_1251_REV [peroxisome] -> 20-COOH-LTB4 [peroxisome] + ATP [peroxisome] + CoA [peroxisome]
   Genes: ACSL4

423. (reversible) (No2)
   0.00023148 prot_O95573 [extracellular] + pmet_HMR_1251_REV [peroxisome] -> 20-COOH-LTB4 [peroxisome] + ATP [peroxisome] + CoA [peroxisome]
   Genes: ACSL3

424. (reversible) (No3)
   0.00023148 prot_O14975 [extracellular] + pmet_HMR_1251_REV [peroxisome] -> 20-COOH-LTB4 [peroxisome] + ATP [peroxisome] + CoA [peroxisome]
   Genes: SLC27A2

425. (reversible) (No4)
   0.00023148 prot_P33121 [extracellular] + pmet_HMR_1251_REV [peroxisome] -> 20-COOH-LTB4 [peroxisome] + ATP [peroxisome] + CoA [peroxisome]
   Genes: ACSL1

426. (reversible) (No5)
   0.00023148 prot_Q9ULC5 [extracellular] + pmet_HMR_1251_REV [peroxisome] -> 20-COOH-LTB4 [peroxisome] + ATP [peroxisome] + CoA [peroxisome]
   Genes: ACSL5

427. (No2)
   0.0095785 prot_O95573 [extracellular] + pmet_HMR_1251 [peroxisome] -> 20-CoA-20-oxo-LTB4 [peroxisome] + AMP [peroxisome] + PPi [peroxisome]
   Genes: ACSL3

428. (No3)
   0.0095785 prot_O14975 [extracellular] + pmet_HMR_1251 [peroxisome] -> 20-CoA-20-oxo-LTB4 [peroxisome] + AMP [peroxisome] + PPi [peroxisome]
   Genes: SLC27A2

429. (No4)
   0.0095785 prot_P33121 [extracellular] + pmet_HMR_1251 [peroxisome] -> 20-CoA-20-oxo-LTB4 [peroxisome] + AMP [peroxisome] + PPi [peroxisome]
   Genes: ACSL1

430. (No5)
   0.0095785 prot_Q9ULC5 [extracellular] + pmet_HMR_1251 [peroxisome] -> 20-CoA-20-oxo-LTB4 [peroxisome] + AMP [peroxisome] + PPi [peroxisome]
   Genes: ACSL5

Subsystem: Leukotriene metabolism